One subsystem of AGORA2 Streptococcus agalactiae GB00112, a genome-scale metabolic model of Streptococcus agalactiae GB00112, version 2.01: 16 reactions and 12 genes.

reaction | equation | compartment | EC | gene rule | PMID
S-Adenosyl-L-methionine:zymosterol C-methyltransferase | S-Adenosyl-L-methionine + zymosterol <=> S-Adenosyl-L-homocysteine + Fecosterol + H+ | cytosol | - | GB112_RS111250 or QOR44_RS06450 [WP_000158595.1] | -
S-Adenosyl-L-methionine: Cycloartenol Methyltransferase | S-Adenosyl-L-methionine + Cycloartenol <=> 24-Methylenecycloartanol + S-Adenosyl-L-homocysteine + H+ | cytosol | - | QOR44_RS06450 [WP_000158595.1] or GB112_RS111250 | -
S-Adenosyl-L-methionine:5,7,4-trihydroxyflavone 4-O-methyltransferase | S-Adenosyl-L-methionine + Apigenin <=> Acacetin + S-Adenosyl-L-homocysteine + H+ | cytosol | - | GB112_RS112250 or WP_000244923.1 | -
hydroxycinnamoyl-CoA:anthocyanidin 3,5-diglucoside 5-O-glucoside-6-O-hydroxycinnamoyltransferase | Caffeoyl-CoA + Pelargonidin 3,5-di-beta-D-glucoside <=> CoA + H+ + Pelargonidin 3-glucoside 5-caffeoylglucoside | cytosol | - | GB112_RS119255 | -
hydroxycinnamoyl-CoA:anthocyanidin 3,5-diglucoside 5-O-glucoside-6-O-hydroxycinnamoyltransferase | Caffeoyl-CoA + Delphinidin 3,5-diglucoside <=> CoA + Delphinidin 3-glucoside 5-caffoyl-glucoside + H+ | cytosol | - | GB112_RS119255 | -
hydroxycinnamoyl-CoA:anthocyanidin 3,5-diglucoside 5-O-glucoside-6-O-hydroxycinnamoyltransferase | 4-coumaroyl-CoA(4-) + Pelargonidin 3,5-di-beta-D-glucoside <=> Pelargonidin 3-O-beta-D-glucoside 5-O-(6-coumaroyl-beta-D-glucoside) + CoA | cytosol | - | GB112_RS119255 | -
hydroxycinnamoyl-CoA:anthocyanidin 3,5-diglucoside 5-O-glucoside-6-O-hydroxycinnamoyltransferase | 4-coumaroyl-CoA(4-) + Delphinidin 3,5-diglucoside <=> Delphinidin 3-O-beta-D-glucoside 5-O-(6-coumaroyl-beta-D-glucoside) + CoA | cytosol | - | GB112_RS119255 | -
hydroxycinnamoyl-CoA:anthocyanidin 3,5-diglucoside 5-O-glucoside-6-O-hydroxycinnamoyltransferase | Caffeoyl-CoA + Cyanin <=> Cyanidin 3-glucoside 5-caffeoylglucoside + CoA + H+ | cytosol | - | GB112_RS119255 | -
hydroxycinnamoyl-CoA:anthocyanidin 3,5-diglucoside 5-O-glucoside-6-O-hydroxycinnamoyltransferase | 4-coumaroyl-CoA(4-) + Cyanin <=> Cyanidin 3-O-beta-D-glucoside 5-O-(6-coumaroyl-beta-D-glucoside) + CoA | cytosol | - | GB112_RS119255 | -
(R)-mandelate:NAD+ 2-oxidoreductase | NAD+ + (R)-Mandelate <=> Benzoylformate + H+ + NADH | cytosol | - | GB112_RS115265 or WP_000542446.1 | -
(R)-(+)-Citronellal:NAD+ Oxidoreductase | H2O + NAD+ + (R)-(+)-Citronellal <=> Citronellate + 2 H+ + NADH | cytosol | - | GB112_RS115265 or WP_000542446.1 | -
(S)-(-)-Citronellal:NAD+ Oxidoreductase | H2O + NAD+ + (S)-3,7-Dimethyloct-6-enal <=> Citronellate + 2 H+ + NADH | cytosol | - | GB112_RS115265 or WP_000542446.1 | -
thiomorpholine-3-carboxylate:NADP+ 5,6-oxidoreductase | NADP+ + Thiomorpholine 3-carboxylate <=> 3,4-Dehydrothiomorpholine-3-carboxylate + H+ + NADPH | cytosol | - | QOR44_RS05405 [WP_000766628.1] or WP_000673647.1 | -
thiomorpholine-3-carboxylate:NAD+ 5,6-oxidoreductase | NAD+ + Thiomorpholine 3-carboxylate <=> 3,4-Dehydrothiomorpholine-3-carboxylate + H+ + NADH | cytosol | - | QOR44_RS05405 [WP_000766628.1] or WP_000673647.1 | -
violaxanthin-neoxanthin isomerase (epoxide-opening) | Violaxanthin <=> Neoxanthin | cytosol | - | GB112_RS117850 or WP_000049277.1 or WP_000675286.1 | -
violaxanthin-neoxanthin isomerase (epoxide-opening) | 9-cis-Neoxanthin <=> 9-cis-Violaxanthin | cytosol | - | WP_000049277.1 or GB112_RS117850 or WP_000675286.1 | -

Genes: GB112_RS111250, QOR44_RS06450, GB112_RS119255, GB112_RS115265, WP_000542446.1, GB112_RS112250, WP_000244923.1, QOR44_RS05405, WP_000673647.1, GB112_RS117850, WP_000049277.1, WP_000675286.1

Subsystem: Flavonoid, isoflavonoid, and polyphenol metabolism